A KEGG organism pathway
Organism: Flagellimonas alginilytica (Prokaryotes > Bacteria > Bacteroidota > Flagellimonas)
The steps and any description are KEGG's general ones. This genome's genes are matched to them by orthology.
Only part of this genome's gene assignments is listed here. (part 2 of 3)

## Reaction sequence 17
Step 3: 2-Methylmaleate <=> D-erythro-3-Methylmalate. 2-Methylmaleate + H2O <=> D-erythro-3-Methylmalate (R03898, EC 4.2.1.35). Catalysed by 3-isopropylmalate/(R)-2-methylmalate dehydratase large subunit: leuC; 3-isopropylmalate/(R)-2-methylmalate dehydratase small subunit: leuD.
Step 4: D-erythro-3-Methylmalate <=> 2-Oxobutanoate. 2-Oxobutanoate + CO2 + NADH + H+ <=> D-erythro-3-Methylmalate + NAD+ (R00994, EC 1.1.1.85). Catalysed by 3-isopropylmalate dehydrogenase: leuB (ABTP35_16175), leuB (ABTP35_16515).

## Reaction sequence 18 (genes listed for only part of it)
Step 1: 3-Methyl-2-oxobutanoic acid + Acetyl-CoA <=> alpha-Isopropylmalate. Reaction R01213.
Step 2: alpha-Isopropylmalate => (2R,3S)-3-Isopropylmalate. alpha-Isopropylmalate <=> 2-Isopropylmaleate + H2O (R03968, EC 4.2.1.33). Catalysed by 3-isopropylmalate/(R)-2-methylmalate dehydratase large subunit: leuC; 3-isopropylmalate/(R)-2-methylmalate dehydratase small subunit: leuD. Then: (2R,3S)-3-Isopropylmalate <=> 2-Isopropylmaleate + H2O (R04001, EC 4.2.1.33). Catalysed by 3-isopropylmalate/(R)-2-methylmalate dehydratase large subunit: leuC; 3-isopropylmalate/(R)-2-methylmalate dehydratase small subunit: leuD.
Step 3: (2R,3S)-3-Isopropylmalate <=> 4-Methyl-2-oxopentanoate. (2R,3S)-3-Isopropylmalate + NAD+ <=> (2S)-2-Isopropyl-3-oxosuccinate + NADH + H+ (R04426, EC 1.1.1.85). Catalysed by 3-isopropylmalate dehydrogenase: leuB. Then: 4-Methyl-2-oxopentanoate + CO2 <=> (2S)-2-Isopropyl-3-oxosuccinate (R01652). Non-enzymatic.

## Reaction sequence 19 (genes listed for only part of it)
Step 1: L-Ornithine <=> L-Glutamate 5-semialdehyde. L-Ornithine + 2-Oxoglutarate <=> L-Glutamate 5-semialdehyde + L-Glutamate (R00667, EC 2.6.1.13). Catalysed by ornithine--oxo-acid transaminase: rocD (ABTP35_12115).
Step 2: L-Glutamate 5-semialdehyde <=> (S)-1-Pyrroline-5-carboxylate. L-Glutamate 5-semialdehyde <=> (S)-1-Pyrroline-5-carboxylate + H2O (R03314). Non-enzymatic.
Step 3: (S)-1-Pyrroline-5-carboxylate <=> L-Proline. L-Proline + NAD+ <=> (S)-1-Pyrroline-5-carboxylate + NADH + H+ (R01248, EC 1.5.1.2). Catalysed by pyrroline-5-carboxylate reductase: proC (ABTP35_04670), proC (ABTP35_08625). Alternatively: L-Proline + NADP+ <=> (S)-1-Pyrroline-5-carboxylate + NADPH + H+ (R01251, EC 1.5.1.2). Catalysed by pyrroline-5-carboxylate reductase: proC.
Step 4: L-Proline <=> (S)-1-Pyrroline-5-carboxylate. Reaction R01253.

## Reaction sequence 20 (genes listed for only part of it)
Step 1: IMP <=> N6-(1,2-Dicarboxyethyl)-AMP. Reaction R01135.
Step 2: N6-(1,2-Dicarboxyethyl)-AMP <=> AMP. N6-(1,2-Dicarboxyethyl)-AMP <=> Fumarate + AMP (R01083, EC 4.3.2.2). Catalysed by adenylosuccinate lyase: purB.
Step 3: AMP <=> ADP. ATP + AMP <=> 2 ADP (R00127, EC 2.7.4.3). Catalysed by adenylate kinase: ABTP35_03545.
Step 4: ADP <=> ATP. Reaction R00331.

## Reaction sequence 21 (genes listed for only part of it)
Step 1: D-Ribulose 5-phosphate <=> D-Arabinose 5-phosphate. Reaction R01530.
Step 2: D-Arabinose 5-phosphate <=> 3-Deoxy-D-manno-octulosonate 8-phosphate. 3-Deoxy-D-manno-octulosonate 8-phosphate + Orthophosphate <=> Phosphoenolpyruvate + D-Arabinose 5-phosphate + H2O (R03254, EC 2.5.1.55). Catalysed by 2-dehydro-3-deoxyphosphooctonate aldolase (KDO 8-P synthase): kdsA (ABTP35_02925).
Step 3: 3-Deoxy-D-manno-octulosonate 8-phosphate <=> 3-Deoxy-D-manno-octulosonate. Reaction R03350.
Step 4: 3-Deoxy-D-manno-octulosonate <=> CMP-3-deoxy-D-manno-octulosonate. CTP + 3-Deoxy-D-manno-octulosonate <=> Diphosphate + CMP-3-deoxy-D-manno-octulosonate (R03351, EC 2.7.7.38). Catalysed by 3-deoxy-manno-octulosonate cytidylyltransferase (CMP-KDO synthetase): kdsB (ABTP35_12510).

## Reaction sequence 22 (genes listed for only part of it)
Step 1: Lycopene <=> gamma-Carotene (R05341, EC 5.5.1.19). Catalysed by lycopene beta-cyclase: ABTP35_07815.
Step 2: gamma-Carotene <=> beta-Carotene (R03824, EC 5.5.1.19). Catalysed by lycopene beta-cyclase: ABTP35_07815.
Step 3: beta-Carotene => beta-Cryptoxanthin. Reaction R07558.
Step 4: beta-Cryptoxanthin => Zeaxanthin. Reaction R07559.

## Reaction sequence 23 (genes listed for only part of it)
Step 1: L-Aspartate <=> 4-Phospho-L-aspartate. Reaction R00480 (thrA), as in step 1 of reaction sequence 7.
Step 2: 4-Phospho-L-aspartate <=> L-Aspartate 4-semialdehyde. Reaction R02291.
Step 3: L-Aspartate 4-semialdehyde <=> L-Homoserine. L-Homoserine + NAD+ <=> L-Aspartate 4-semialdehyde + NADH + H+ (R01773, EC 1.1.1.3). Catalysed by bifunctional aspartokinase / homoserine dehydrogenase 1: thrA. Alternatively: L-Homoserine + NADP+ <=> L-Aspartate 4-semialdehyde + NADPH + H+ (R01775, EC 1.1.1.3). Catalysed by bifunctional aspartokinase / homoserine dehydrogenase 1: thrA.
Step 4: L-Homoserine <=> O-Succinyl-L-homoserine. Reaction R01777.
Step 5: O-Succinyl-L-homoserine <=> L-Cystathionine. Reaction R03260.
Step 6: From the product of step 3: L-Homoserine <=> O-Phospho-L-homoserine. ATP + L-Homoserine <=> ADP + O-Phospho-L-homoserine (R01771, EC 2.7.1.39). Catalysed by homoserine kinase: ABTP35_12940.
Step 7: O-Phospho-L-homoserine <=> L-Cystathionine. Reaction R13363.
Step 8: L-Cystathionine <=> L-Homocysteine. Reaction R01286.
Step 9: L-Homocysteine <=> L-Methionine. 5-Methyltetrahydrofolate + L-Homocysteine <=> Tetrahydrofolate + L-Methionine (R00946, EC 2.1.1.13). Catalysed by 5-methyltetrahydrofolate--homocysteine methyltransferase: metH (ABTP35_10460).

## Reaction sequence 24 (genes listed for only part of it)
Step 1: L-Valine <=> 3-Methyl-2-oxobutanoic acid. Reaction R01214 (ABTP35_02135), as in step 5 of reaction sequence 2.
Step 2: 3-Methyl-2-oxobutanoic acid <=> 2-Dehydropantoate. 5,10-Methylenetetrahydrofolate + 3-Methyl-2-oxobutanoic acid + H2O <=> Tetrahydrofolate + 2-Dehydropantoate (R01226, EC 2.1.2.11). Catalysed by 3-methyl-2-oxobutanoate hydroxymethyltransferase: panB (ABTP35_16495).
Step 3: 2-Dehydropantoate <=> (R)-Pantoate. Reaction R02472.
Step 4: New starting compound: L-Aspartate <=> beta-Alanine. L-Aspartate <=> beta-Alanine + CO2 (R00489, EC 4.1.1.11). Catalysed by aspartate 1-decarboxylase: panD (ABTP35_05370).
Step 5: (R)-Pantoate + beta-Alanine <=> Pantothenate. ATP + (R)-Pantoate + beta-Alanine <=> AMP + Diphosphate + Pantothenate (R02473, EC 6.3.2.1). Catalysed by pantoate--beta-alanine ligase: panC (ABTP35_05365).

## Reaction sequence 25 (genes listed for only part of it)
Step 1: D-Fructose 6-phosphate <=> D-Glucosamine 6-phosphate. L-Glutamine + D-Fructose 6-phosphate <=> L-Glutamate + D-Glucosamine 6-phosphate (R00768, EC 2.6.1.16). Catalysed by glutamine---fructose-6-phosphate transaminase (isomerizing): glmS (ABTP35_05350).
Step 2: D-Glucosamine 6-phosphate <=> alpha-D-Glucosamine 1-phosphate. Reaction R02060.
Step 3: alpha-D-Glucosamine 1-phosphate <=> N-Acetyl-alpha-D-glucosamine 1-phosphate. Reaction R05332.
Step 4: N-Acetyl-alpha-D-glucosamine 1-phosphate <=> UDP-N-acetyl-alpha-D-glucosamine. Reaction R00416.
Step 5: UDP-N-acetyl-alpha-D-glucosamine <=> UDP-N-acetyl-3-(1-carboxyvinyl)-D-glucosamine. Phosphoenolpyruvate + UDP-N-acetyl-alpha-D-glucosamine <=> UDP-N-acetyl-3-(1-carboxyvinyl)-D-glucosamine + Orthophosphate (R00660, EC 2.5.1.7). Catalysed by UDP-N-acetylglucosamine 1-carboxyvinyltransferase: murA (ABTP35_14590).
Step 6: UDP-N-acetyl-3-(1-carboxyvinyl)-D-glucosamine <=> UDP-N-acetylmuramate. UDP-N-acetylmuramate + NAD+ <=> UDP-N-acetyl-3-(1-carboxyvinyl)-D-glucosamine + NADH + H+ (R03191, EC 1.3.1.98). Catalysed by UDP-N-acetylmuramate dehydrogenase: murB (ABTP35_11110). Alternatively: UDP-N-acetylmuramate + NADP+ <=> UDP-N-acetyl-3-(1-carboxyvinyl)-D-glucosamine + NADPH + H+ (R03192, EC 1.3.1.98). Catalysed by UDP-N-acetylmuramate dehydrogenase: murB.

## Reaction sequence 26 (genes listed for only part of it)
Step 1: IMP <=> Xanthosine 5'-phosphate. Reaction R01130.
Step 2: Xanthosine 5'-phosphate <=> GMP. ATP + Xanthosine 5'-phosphate + Ammonia <=> AMP + Diphosphate + GMP (R01230, EC 6.3.5.2). Catalysed by GMP synthase (glutamine-hydrolysing): guaA (ABTP35_12150). Alternatively: ATP + Xanthosine 5'-phosphate + L-Glutamine + H2O <=> AMP + Diphosphate + GMP + L-Glutamate (R01231, EC 6.3.5.2). Catalysed by GMP synthase (glutamine-hydrolysing): guaA.
Step 3: GMP <=> GDP. ATP + GMP <=> ADP + GDP (R00332, EC 2.7.4.8). Catalysed by guanylate kinase: gmk (ABTP35_07710).
Step 4: GDP <=> GTP. Reaction R00330.

## Reaction sequence 27 (genes listed for only part of it)
Step 1: Tetrahydrofolate <=> 5,10-Methylenetetrahydrofolate. 5,10-Methylenetetrahydrofolate + Glycine + H2O <=> Tetrahydrofolate + L-Serine (R00945, EC 2.1.2.1). Catalysed by glycine hydroxymethyltransferase: glyA (ABTP35_16600).
Step 2: 5,10-Methylenetetrahydrofolate <=> 5,10-Methenyltetrahydrofolate. 5,10-Methylenetetrahydrofolate + NADP+ <=> 5,10-Methenyltetrahydrofolate + NADPH (R01220, EC 1.5.1.5). Catalysed by methylenetetrahydrofolate dehydrogenase (NADP+) / methenyltetrahydrofolate cyclohydrolase: folD (ABTP35_03160).
Step 3: 5,10-Methenyltetrahydrofolate <=> 10-Formyltetrahydrofolate. 5,10-Methenyltetrahydrofolate + H2O <=> 10-Formyltetrahydrofolate + H+ (R01655, EC 3.5.4.9). Catalysed by methylenetetrahydrofolate dehydrogenase (NADP+) / methenyltetrahydrofolate cyclohydrolase: folD.
Step 4: 10-Formyltetrahydrofolate <=> Tetrahydrofolate. Reaction R00943.

## Reaction sequence 28 (genes listed for only part of it)
Step 1: L-Aspartate <=> Iminoaspartate. Reaction R00481 or R07410 or R07407.
Step 2: Iminoaspartate <=> Quinolinate. Reaction R04292.
Step 3: Quinolinate <=> Nicotinate D-ribonucleotide. Nicotinate D-ribonucleotide + Diphosphate + CO2 <=> Quinolinate + 5-Phospho-alpha-D-ribose 1-diphosphate (R03348, EC 2.4.2.19). Catalysed by nicotinate-nucleotide pyrophosphorylase (carboxylating): nadC (ABTP35_00160).
Step 4: Nicotinate D-ribonucleotide <=> Deamino-NAD+. ATP + Nicotinate D-ribonucleotide <=> Diphosphate + Deamino-NAD+ (R03005, EC 2.7.7.18). Catalysed by nicotinate-nucleotide adenylyltransferase: nadD (ABTP35_07715).
Step 5: Deamino-NAD+ <=> NAD+. ATP + Deamino-NAD+ + Ammonia <=> AMP + Diphosphate + NAD+ (R00189, EC 6.3.1.5). Catalysed by NAD+ synthase: nadE (ABTP35_10620).

## Reaction sequence 29 (genes listed for only part of it)
Step 1: 3-Phospho-D-glycerate <=> 3-Phosphonooxypyruvate. 3-Phospho-D-glycerate + NAD+ <=> 3-Phosphonooxypyruvate + NADH + H+ (R01513, EC 1.1.1.95). Catalysed by D-3-phosphoglycerate dehydrogenase / 2-oxoglutarate reductase: ABTP35_15265.
Step 2: 3-Phosphonooxypyruvate <=> O-Phospho-L-serine. O-Phospho-L-serine + 2-Oxoglutarate <=> 3-Phosphonooxypyruvate + L-Glutamate (R04173, EC 2.6.1.52). Catalysed by phosphoserine aminotransferase: serC (ABTP35_15270).
Step 3: O-Phospho-L-serine <=> L-Serine. Reaction R00582.

## Reaction sequence 30 (genes listed for only part of it)
Step 1: Carbamoyl phosphate + L-Ornithine <=> L-Citrulline. Reaction R01398.
Step 2: L-Citrulline + L-Aspartate <=> N-(L-Arginino)succinate. ATP + L-Citrulline + L-Aspartate <=> AMP + Diphosphate + N-(L-Arginino)succinate (R01954, EC 6.3.4.5). Catalysed by argininosuccinate synthase: ABTP35_04660.
Step 3: N-(L-Arginino)succinate <=> L-Arginine + Fumarate. N-(L-Arginino)succinate <=> Fumarate + L-Arginine (R01086, EC 4.3.2.1). Catalysed by argininosuccinate lyase: argH (ABTP35_04695).

## Reaction sequence 31 (genes listed for only part of it)
Step 1: GMP <=> Guanosine. GMP + H2O <=> Guanosine + Orthophosphate (R01227, EC 3.1.3.5). Catalysed by 5'/3'-nucleotidase: surE (ABTP35_04435).
Step 2: Guanosine <=> Guanine. Guanosine + Orthophosphate <=> Guanine + alpha-D-Ribose 1-phosphate (R02147, EC 2.4.2.1). Catalysed by purine-nucleoside phosphorylase: deoD (ABTP35_11905).
Step 3: Guanine <=> Xanthine. Reaction R01676.
Step 4: Xanthine <=> Urate. Reaction R02103 or R02107.

## Further reactions
3-Oxohexanoyl-CoA <=> Butanoyl-CoA + Acetyl-CoA. Acetyl-CoA + Butanoyl-CoA <=> CoA + 3-Oxohexanoyl-CoA (R01177, EC 2.3.1.9). Catalysed by acetyl-CoA C-acetyltransferase: ABTP35_12980.
Acetoacetyl-CoA <=> Acetyl-CoA. 2 Acetyl-CoA <=> CoA + Acetoacetyl-CoA (R00238, EC 2.3.1.9). Catalysed by acetyl-CoA C-acetyltransferase: ABTP35_12980.
Acetyl-CoA <=> Malonyl-CoA. ATP + Acetyl-CoA + HCO3- <=> ADP + Orthophosphate + Malonyl-CoA (R00742, EC 6.4.1.2). Catalysed by acetyl-CoA carboxylase, biotin carboxylase subunit: accC (ABTP35_06275); acetyl-CoA carboxylase carboxyl transferase subunit beta: accD (ABTP35_10790); acetyl-CoA carboxylase biotin carboxyl carrier protein: accB (ABTP35_06270).
Pyruvate <=> Oxaloacetate. ATP + Pyruvate + HCO3- <=> ADP + Orthophosphate + Oxaloacetate (R00344, EC 6.4.1.1). Catalysed by pyruvate carboxylase subunit A: accC (ABTP35_01370).
2-Oxoglutarate <=> L-Glutamate. L-Glutamate + NADP+ + H2O <=> 2-Oxoglutarate + Ammonia + NADPH + H+ (R00248, EC 1.4.1.4). Catalysed by glutamate dehydrogenase (NADP+): gdhA (ABTP35_05580).
D-Erythrose 4-phosphate + Glycerone phosphate <=> Sedoheptulose 1,7-bisphosphate. Sedoheptulose 1,7-bisphosphate <=> Glycerone phosphate + D-Erythrose 4-phosphate (R01829, EC 4.1.2.13). Catalysed by fructose-bisphosphate aldolase, class II: fbaA.
GTP <=> Formamidopyrimidine nucleoside triphosphate. GTP + H2O <=> Formamidopyrimidine nucleoside triphosphate (R00428, EC 3.5.4.16). Catalysed by GTP cyclohydrolase IA: folE (ABTP35_02780), folE (ABTP35_15235).
Formamidopyrimidine nucleoside triphosphate <=> 2,5-Diaminopyrimidine nucleoside triphosphate. Formamidopyrimidine nucleoside triphosphate + H2O <=> 2,5-Diaminopyrimidine nucleoside triphosphate + Formate (R05046, EC 3.5.4.16). Catalysed by GTP cyclohydrolase IA: folE.
2,5-Diaminopyrimidine nucleoside triphosphate <=> 2,5-Diamino-6-(5'-triphosphoryl-3',4'-trihydroxy-2'-oxopentyl)-amino-4-oxopyrimidine (R05048, EC 3.5.4.16). Catalysed by GTP cyclohydrolase IA: folE.
2,5-Diamino-6-(5'-triphosphoryl-3',4'-trihydroxy-2'-oxopentyl)-amino-4-oxopyrimidine <=> 7,8-Dihydroneopterin 3'-triphosphate. 7,8-Dihydroneopterin 3'-triphosphate + H2O <=> 2,5-Diamino-6-(5'-triphosphoryl-3',4'-trihydroxy-2'-oxopentyl)-amino-4-oxopyrimidine (R04639, EC 3.5.4.16). Catalysed by GTP cyclohydrolase IA: folE.
7,8-Dihydroneopterin 3'-triphosphate <=> 7,8-Dihydroneopterin. 7,8-Dihydroneopterin 3'-triphosphate + 3 H2O <=> 7,8-Dihydroneopterin + 3 Orthophosphate (R04620, EC 3.1.3.1). Catalysed by alkaline phosphatase: ABTP35_06415.
7,8-Dihydroneopterin <=> 6-(Hydroxymethyl)-7,8-dihydropterin. 7,8-Dihydroneopterin <=> Glycolaldehyde + 6-(Hydroxymethyl)-7,8-dihydropterin (R03504, EC 4.1.2.25). Catalysed by 7,8-dihydroneopterin aldolase/epimerase/oxygenase: folB (ABTP35_06680).
6-(Hydroxymethyl)-7,8-dihydropterin <=> Dihydropteroate. 6-(Hydroxymethyl)-7,8-dihydropterin + 4-Aminobenzoate <=> Dihydropteroate + H2O (R03066, EC 2.5.1.15). Catalysed by dihydropteroate synthase: folP (ABTP35_02680).
6-Hydroxymethyl-7,8-dihydropterin diphosphate <=> Dihydropteroate. 6-Hydroxymethyl-7,8-dihydropterin diphosphate + 4-Aminobenzoate <=> Diphosphate + Dihydropteroate (R03067, EC 2.5.1.15). Catalysed by dihydropteroate synthase: folP.
Uroporphyrinogen III <=> Precorrin 2. 2 S-Adenosyl-L-methionine + Uroporphyrinogen III <=> 2 S-Adenosyl-L-homocysteine + Precorrin 2 (R03194, EC 2.1.1.107). Catalysed by uroporphyrin-III C-methyltransferase: cobA (ABTP35_10435).
15-cis-Phytoene <=> all-trans-Phytofluene. 15-cis-Phytoene + Acceptor <=> all-trans-Phytofluene + Reduced acceptor (R09692, EC 1.3.99.28, 1.3.99.29, 1.3.99.31). Catalysed by phytoene desaturase: ABTP35_11850.
all-trans-Phytofluene <=> all-trans-zeta-Carotene. all-trans-Phytofluene + Acceptor <=> all-trans-zeta-Carotene + Reduced acceptor (R04787, EC 1.3.99.28, 1.3.99.29, 1.3.99.31). Catalysed by phytoene desaturase: ABTP35_11850.
all-trans-zeta-Carotene <=> all-trans-Neurosporene. all-trans-zeta-Carotene + Reduced acceptor + Oxygen <=> all-trans-Neurosporene + 2 H2O + Acceptor (R04798, EC 1.3.99.26, 1.3.99.28, 1.3.99.31). Catalysed by phytoene desaturase: ABTP35_11850.
all-trans-Neurosporene <=> Lycopene. all-trans-Neurosporene + Reduced acceptor + Oxygen <=> Lycopene + Acceptor + 2 H2O (R04800, EC 1.3.99.26, 1.3.99.31). Catalysed by phytoene desaturase: ABTP35_11850.
Isopentenyl diphosphate <=> Dimethylallyl diphosphate (R01123, EC 5.3.3.2). Catalysed by isopentenyl-diphosphate Delta-isomerase: idi (ABTP35_11485).
Isochorismate <=> 2-Succinyl-5-enolpyruvyl-6-hydroxy-3-cyclohexene-1-carboxylate. Isochorismate + 2-Oxoglutarate <=> 2-Succinyl-5-enolpyruvyl-6-hydroxy-3-cyclohexene-1-carboxylate + CO2 (R08165, EC 2.2.1.9). Catalysed by 2-succinyl-5-enolpyruvyl-6-hydroxy-3-cyclohexene-1-carboxylate synthase: menD (ABTP35_14730).
L-2-Aminoadipate 6-semialdehyde <=> L-2-Aminoadipate (R13037). Catalysed by L-aminoadipate-semialdehyde dehydrogenase: ABTP35_05730.
UDP-N-acetyl-alpha-D-glucosamine <=> UDP-3-O-(3-hydroxytetradecanoyl)-N-acetylglucosamine. (3R)-3-Hydroxytetradecanoyl-[acyl-carrier protein] + UDP-N-acetyl-alpha-D-glucosamine <=> Acyl-carrier protein + UDP-3-O-(3-hydroxytetradecanoyl)-N-acetylglucosamine (R04567, EC 2.3.1.129). Catalysed by UDP-N-acetylglucosamine acyltransferase: lpxA (ABTP35_15400).
UDP-3-O-(3-hydroxytetradecanoyl)-N-acetylglucosamine <=> UDP-3-O-(3-hydroxytetradecanoyl)-D-glucosamine. UDP-3-O-(3-hydroxytetradecanoyl)-N-acetylglucosamine + H2O <=> UDP-3-O-(3-hydroxytetradecanoyl)-D-glucosamine + Acetate (R04587, EC 3.5.1.108). Catalysed by UDP-3-O-[3-hydroxymyristoyl] N-acetylglucosamine deacetylase / 3-hydroxyacyl-[acyl-carrier-protein] dehydratase: ABTP35_15395.
UDP-3-O-(3-hydroxytetradecanoyl)-D-glucosamine <=> UDP-2,3-bis(3-hydroxytetradecanoyl)glucosamine. UDP-3-O-(3-hydroxytetradecanoyl)-D-glucosamine + (3R)-3-Hydroxytetradecanoyl-[acyl-carrier protein] <=> UDP-2,3-bis(3-hydroxytetradecanoyl)glucosamine + Acyl-carrier protein (R04550, EC 2.3.1.191). Catalysed by UDP-3-O-[3-hydroxymyristoyl] glucosamine N-acyltransferase: lpxD (ABTP35_15390).
UDP-2,3-bis(3-hydroxytetradecanoyl)glucosamine + Lipid X <=> Lipid A disaccharide. UDP-2,3-bis(3-hydroxytetradecanoyl)glucosamine + Lipid X <=> UDP + Lipid A disaccharide (R04606, EC 2.4.1.182). Catalysed by lipid-A-disaccharide synthase: lpxB (ABTP35_04445).
Lipid A disaccharide <=> 2,3,2'3'-Tetrakis(3-hydroxytetradecanoyl)-D-glucosaminyl-1,6-beta-D-glucosamine 1,4'-bisphosphate. ATP + Lipid A disaccharide <=> ADP + 2,3,2'3'-Tetrakis(3-hydroxytetradecanoyl)-D-glucosaminyl-1,6-beta-D-glucosamine 1,4'-bisphosphate (R04657, EC 2.7.1.130). Catalysed by tetraacyldisaccharide 4'-kinase: lpxK (ABTP35_11070).
alpha-D-Glucose 6-phosphate <=> beta-D-Glucose 6-phosphate (R02739, EC 5.3.1.9). Catalysed by glucose-6-phosphate isomerase: pgi.
Malonyl-[acp] methyl ester <=> 3-Ketoglutaryl-[acp] methyl ester. Malonyl-[acp] methyl ester + Malonyl-[acyl-carrier protein] <=> 3-Ketoglutaryl-[acp] methyl ester + CO2 + Acyl-carrier protein (R10115, EC 2.3.1.179). Catalysed by 3-oxoacyl-[acyl-carrier-protein] synthase II: fabF.
3-Ketoglutaryl-[acp] methyl ester <=> 3-Hydroxyglutaryl-[acp] methyl ester. 3-Ketoglutaryl-[acp] methyl ester + NADPH + H+ <=> 3-Hydroxyglutaryl-[acp] methyl ester + NADP+ (R10116, EC 1.1.1.100). Catalysed by 3-oxoacyl-[acyl-carrier protein] reductase: ABTP35_11890.
Glutaryl-[acp] methyl ester <=> 3-Ketopimeloyl-[acp] methyl ester. Glutaryl-[acp] methyl ester + Malonyl-[acyl-carrier protein] <=> 3-Ketopimeloyl-[acp] methyl ester + CO2 + Acyl-carrier protein (R10119, EC 2.3.1.179). Catalysed by 3-oxoacyl-[acyl-carrier-protein] synthase II: fabF.
3-Ketopimeloyl-[acp] methyl ester <=> 3-Hydroxypimeloyl-[acp] methyl ester. 3-Ketopimeloyl-[acp] methyl ester + NADPH + H+ <=> 3-Hydroxypimeloyl-[acp] methyl ester + NADP+ (R10120, EC 1.1.1.100). Catalysed by 3-oxoacyl-[acyl-carrier protein] reductase: ABTP35_11890.
GTP <=> 2,5-Diamino-6-(5-phospho-D-ribosylamino)pyrimidin-4(3H)-one. GTP + 4 H2O <=> Formate + 2,5-Diamino-6-(5-phospho-D-ribosylamino)pyrimidin-4(3H)-one + 2 Orthophosphate (R00425, EC 3.5.4.25). Catalysed by 3,4-dihydroxy 2-butanone 4-phosphate synthase / GTP cyclohydrolase II: ribB (ABTP35_16345).
2,5-Diamino-6-(5-phospho-D-ribosylamino)pyrimidin-4(3H)-one <=> 5-Amino-6-(5'-phosphoribosylamino)uracil. 2,5-Diamino-6-(5-phospho-D-ribosylamino)pyrimidin-4(3H)-one + H2O <=> 5-Amino-6-(5'-phosphoribosylamino)uracil + Ammonia (R03459, EC 3.5.4.26). Catalysed by diaminohydroxyphosphoribosylaminopyrimidine deaminase / 5-amino-6-(5-phosphoribosylamino)uracil reductase: ribD (ABTP35_16790).
5-Amino-6-(5'-phosphoribosylamino)uracil <=> 5-Amino-6-(5'-phospho-D-ribitylamino)uracil. 5-Amino-6-(5'-phospho-D-ribitylamino)uracil + NADP+ <=> 5-Amino-6-(5'-phosphoribosylamino)uracil + NADPH + H+ (R03458, EC 1.1.1.193). Catalysed by diaminohydroxyphosphoribosylaminopyrimidine deaminase / 5-amino-6-(5-phosphoribosylamino)uracil reductase: ribD.
D-Ribulose 5-phosphate <=> L-3,4-Dihydroxybutan-2-one 4-phosphate. D-Ribulose 5-phosphate <=> L-3,4-Dihydroxybutan-2-one 4-phosphate + Formate (R07281, EC 4.1.99.12). Catalysed by 3,4-dihydroxy 2-butanone 4-phosphate synthase / GTP cyclohydrolase II: ribB.
5-Amino-6-(1-D-ribitylamino)uracil + L-3,4-Dihydroxybutan-2-one 4-phosphate <=> 6,7-Dimethyl-8-(D-ribityl)lumazine. 5-Amino-6-(1-D-ribitylamino)uracil + L-3,4-Dihydroxybutan-2-one 4-phosphate <=> 6,7-Dimethyl-8-(D-ribityl)lumazine + 2 H2O + Orthophosphate (R04457, EC 2.5.1.78). Catalysed by 6,7-dimethyl-8-ribityllumazine synthase: ribH (ABTP35_01460).
Thiamin monophosphate <=> Thiamin diphosphate. ATP + Thiamin monophosphate <=> ADP + Thiamin diphosphate (R00617, EC 2.7.4.16). Catalysed by thiamine-monophosphate kinase: thiL (ABTP35_07270).
1,4-Dihydroxy-2-naphthoate + all-trans-Polyprenyl diphosphate <=> Demethylmenaquinol. all-trans-Polyprenyl diphosphate + 1,4-Dihydroxy-2-naphthoate <=> Demethylmenaquinol + Diphosphate + CO2 (R10757, EC 2.5.1.74). Catalysed by 1,4-dihydroxy-2-naphthoate polyprenyltransferase: menA (ABTP35_14750).
D-Glucuronate <=> L-Gulonate. L-Gulonate + NADP+ <=> D-Glucuronate + NADPH + H+ (R01481, EC 1.1.1.2). Catalysed by alcohol dehydrogenase (NADP+): ABTP35_13425.
Coproporphyrin III <=> Fe-coproporphyrin III. Fe-coproporphyrin III + 2 H+ <=> Coproporphyrin III + Fe2+ (R11329, EC 4.99.1.9). Catalysed by protoporphyrin/coproporphyrin ferrochelatase: hemH.
3-Hydroxy-L-kynurenine <=> 3-Hydroxyanthranilate. 3-Hydroxy-L-kynurenine + H2O <=> 3-Hydroxyanthranilate + L-Alanine (R02668, EC 3.7.1.3). Catalysed by kynureninase: kynU (ABTP35_10995).
(2S,3R)-3-Hydroxybutane-1,2,3-tricarboxylate <=> Succinate. (2S,3R)-3-Hydroxybutane-1,2,3-tricarboxylate <=> Pyruvate + Succinate (R00409, EC 4.1.3.30). Catalysed by isocitrate/methylisocitrate lyase: aceA.
L-Leucine <=> 4-Methyl-2-oxopentanoate. L-Leucine + 2-Oxoglutarate <=> 4-Methyl-2-oxopentanoate + L-Glutamate (R01090, EC 2.6.1.42). Catalysed by branched-chain amino acid aminotransferase: ABTP35_02135.
D-Mannose 6-phosphate <=> D-Mannose 1-phosphate (R01818, EC 5.4.2.8). Catalysed by phosphomannomutase: glmM (ABTP35_16015).
D-Glyceraldehyde 3-phosphate + Pyruvate <=> 1-Deoxy-D-xylulose 5-phosphate. Pyruvate + D-Glyceraldehyde 3-phosphate <=> 1-Deoxy-D-xylulose 5-phosphate + CO2 (R05636, EC 2.2.1.7). Catalysed by 1-deoxy-D-xylulose-5-phosphate synthase: ABTP35_07745.
Oxaloacetate <=> L-Aspartate. L-Aspartate + 2-Oxoglutarate <=> Oxaloacetate + L-Glutamate (R00355, EC 2.6.1.1). Catalysed by aspartate aminotransferase: ABTP35_11115.
N-Acetyl-L-glutamate <=> N-Acetyl-L-glutamate 5-phosphate. ATP + N-Acetyl-L-glutamate <=> ADP + N-Acetyl-L-glutamate 5-phosphate (R02649, EC 2.7.2.8). Catalysed by acetylglutamate kinase: argB (ABTP35_04685).
N-Acetyl-L-glutamate 5-phosphate <=> N-Acetyl-L-glutamate 5-semialdehyde. N-Acetyl-L-glutamate 5-semialdehyde + Orthophosphate + NADP+ <=> N-Acetyl-L-glutamate 5-phosphate + NADPH + H+ (R03443, EC 1.2.1.38). Catalysed by N-acetyl-gamma-glutamyl-phosphate reductase: argC (ABTP35_04665).
Indoleglycerol phosphate <=> Indole. Indoleglycerol phosphate <=> Indole + D-Glyceraldehyde 3-phosphate (R02340, EC 4.2.1.20). Catalysed by tryptophan synthase alpha chain: trpA (ABTP35_11260).
Pantetheine 4'-phosphate <=> Dephospho-CoA. ATP + Pantetheine 4'-phosphate <=> Diphosphate + Dephospho-CoA (R03035, EC 2.7.7.3). Catalysed by pantetheine-phosphate adenylyltransferase: coaD (ABTP35_11220).
Nitrous oxide <=> Nitrogen. Nitrogen + 2 Ferricytochrome c + H2O <=> Nitrous oxide + 2 Ferrocytochrome c + 2 H+ (R02804, EC 1.7.2.4). Catalysed by nitrous-oxide reductase: nosZ (ABTP35_09785).
2-Dehydro-3-deoxy-D-arabino-heptonate 7-phosphate <=> 3-Dehydroquinate. 2-Dehydro-3-deoxy-D-arabino-heptonate 7-phosphate <=> 3-Dehydroquinate + Orthophosphate (R03083, EC 4.2.3.4). Catalysed by 3-dehydroquinate synthase: aroB (ABTP35_15340).
3-Dehydroquinate <=> 3-Dehydroshikimate. 3-Dehydroquinate <=> 3-Dehydroshikimate + H2O (R03084, EC 4.2.1.10). Catalysed by 3-dehydroquinate dehydratase II: aroQ (ABTP35_12310).
5-O-(1-Carboxyvinyl)-3-phosphoshikimate <=> Chorismate. 5-O-(1-Carboxyvinyl)-3-phosphoshikimate <=> Chorismate + Orthophosphate (R01714, EC 4.2.3.5). Catalysed by chorismate synthase: aroC (ABTP35_15980).
Acetate <=> Acetyl-CoA. ATP + Acetate + CoA <=> AMP + Diphosphate + Acetyl-CoA (R00235, EC 6.2.1.1). Catalysed by acetyl-CoA synthetase: acs (ABTP35_14500).
5,10-Methylenetetrahydrofolate <=> 5-Methyltetrahydrofolate. 5-Methyltetrahydrofolate + NAD+ <=> 5,10-Methylenetetrahydrofolate + NADH + H+ (R07168, EC 1.5.1.54). Catalysed by methylenetetrahydrofolate reductase (NADH): metF (ABTP35_10470).
2-Oxo-3-hydroxy-4-phosphobutanoate <=> O-Phospho-4-hydroxy-L-threonine. O-Phospho-4-hydroxy-L-threonine + 2-Oxoglutarate <=> 2-Oxo-3-hydroxy-4-phosphobutanoate + L-Glutamate (R05085, EC 2.6.1.52). Catalysed by phosphoserine aminotransferase: serC.
IMP <=> Inosine. IMP + H2O <=> Inosine + Orthophosphate (R01126, EC 3.1.3.5). Catalysed by 5'/3'-nucleotidase: surE.
AMP <=> Adenosine. AMP + H2O <=> Adenosine + Orthophosphate (R00183, EC 3.1.3.5). Catalysed by 5'/3'-nucleotidase: surE.
Inosine <=> Hypoxanthine. Inosine + Orthophosphate <=> Hypoxanthine + alpha-D-Ribose 1-phosphate (R01863, EC 2.4.2.1). Catalysed by purine-nucleoside phosphorylase: deoD.
Thiamin monophosphate <=> Thiamine. Thiamin monophosphate + H2O <=> Thiamine + Orthophosphate (R02135, EC 3.1.3.1, 3.1.3.100). Catalysed by alkaline phosphatase: ABTP35_06415; ribosome biogenesis GTPase / thiamine phosphate phosphatase: rsgA (ABTP35_10530).
2-trans,6-trans-Farnesal <=> Farnesoic acid. 2-trans,6-trans-Farnesal + NAD+ + H2O <=> Farnesoic acid + NADH + H+ (R08146, EC 1.2.1.3). Catalysed by aldehyde dehydrogenase (NAD+): ABTP35_15695.
L-Glutamine <=> Carbamoyl phosphate. 2 ATP + L-Glutamine + HCO3- + H2O <=> 2 ADP + Orthophosphate + L-Glutamate + Carbamoyl phosphate (R00575, EC 6.3.5.5). Catalysed by carbamoyl-phosphate synthase small subunit: carA (ABTP35_03245).
N-Carbamoyl-L-aspartate <=> (S)-Dihydroorotate. (S)-Dihydroorotate + H2O <=> N-Carbamoyl-L-aspartate (R01993, EC 3.5.2.3). Catalysed by dihydroorotase: ABTP35_15190.
Orotate + 5-Phospho-alpha-D-ribose 1-diphosphate <=> Orotidine 5'-phosphate. Orotidine 5'-phosphate + Diphosphate <=> Orotate + 5-Phospho-alpha-D-ribose 1-diphosphate (R01870, EC 2.4.2.10). Catalysed by orotate phosphoribosyltransferase: pyrE (ABTP35_11195).
Orotidine 5'-phosphate <=> UMP. Orotidine 5'-phosphate <=> UMP + CO2 (R00965, EC 4.1.1.23). Catalysed by orotidine-5'-phosphate decarboxylase: pyrF (ABTP35_02260).
Amylose <=> Starch (R02110, EC 2.4.1.18). Catalysed by 1,4-alpha-glucan branching enzyme: glgB (ABTP35_12340).
L-Threonine <=> 2-Oxobutanoate. L-Threonine <=> 2-Oxobutanoate + Ammonia (R00996, EC 4.3.1.19). Catalysed by threonine dehydratase: ilvA (ABTP35_16185).
L-Serine <=> O-Acetyl-L-serine. L-Serine + Acetyl-CoA <=> O-Acetyl-L-serine + CoA (R00586, EC 2.3.1.30). Catalysed by serine O-acetyltransferase: epsC (ABTP35_15550).
dUTP <=> dUMP. dUTP + H2O <=> dUMP + Diphosphate (R02100, EC 3.6.1.23). Catalysed by dUTP diphosphatase: dut (ABTP35_07075).
Indoleglycerol phosphate <=> L-Tryptophan. L-Serine + Indoleglycerol phosphate <=> L-Tryptophan + D-Glyceraldehyde 3-phosphate + H2O (R02722, EC 4.2.1.20). Catalysed by tryptophan synthase alpha chain: trpA.
(2R)-3-Sulfolactate <=> 3-Sulfopyruvate. (2R)-3-Sulfolactate + NAD+ <=> 3-Sulfopyruvate + NADH + H+ (R07136, EC 1.1.1.37). Catalysed by malate dehydrogenase: mdh.
L-Tyrosine <=> 3-(4-Hydroxyphenyl)pyruvate. L-Tyrosine + 2-Oxoglutarate <=> 3-(4-Hydroxyphenyl)pyruvate + L-Glutamate (R00734, EC 2.6.1.1). Catalysed by aspartate aminotransferase: ABTP35_11115.
4-Fumarylacetoacetate <=> Acetoacetate + Fumarate. Acetoacetate + Fumarate <=> 4-Fumarylacetoacetate + H2O (R01364, EC 3.7.1.2). Catalysed by fumarylacetoacetase: fahA (ABTP35_09615).
O-Phospho-L-homoserine <=> L-Threonine. O-Phospho-L-homoserine + H2O <=> L-Threonine + Orthophosphate (R01466, EC 4.2.3.1). Catalysed by threonine synthase: thrC (ABTP35_12935).
Dephospho-CoA <=> CoA. ATP + Dephospho-CoA <=> ADP + CoA (R00130, EC 2.7.1.24). Catalysed by dephospho-CoA kinase: coaE (ABTP35_16705).
GTP <=> (8S)-3',8-Cyclo-7,8-dihydroguanosine 5'-triphosphate. GTP + S-Adenosyl-L-methionine + Reduced acceptor <=> (8S)-3',8-Cyclo-7,8-dihydroguanosine 5'-triphosphate + 5'-Deoxyadenosine + L-Methionine + Acceptor (R09394, EC 4.1.99.22). Catalysed by GTP 3',8-cyclase: moaA (ABTP35_16385).
Precursor Z <=> Molybdopterin. Precursor Z + 2 Thiocarboxy-[sulfur-carrier protein] <=> Molybdopterin + 2 Sulfur-carrier protein (R09395, EC 2.8.1.12). Catalysed by molybdopterin synthase catalytic subunit: ABTP35_16395.
L-Serine <=> Pyruvate. L-Serine <=> Pyruvate + Ammonia (R00220, EC 4.3.1.19). Catalysed by threonine dehydratase: ilvA.
3-Aminopropanal <=> beta-Alanine. 3-Aminopropanal + NAD+ + H2O <=> beta-Alanine + NADH + H+ (R00904, EC 1.2.1.3). Catalysed by aldehyde dehydrogenase (NAD+): ABTP35_15695.
GDP-mannose <=> GDP-4-dehydro-6-deoxy-D-mannose. GDP-mannose <=> GDP-4-dehydro-6-deoxy-D-mannose + H2O (R00888, EC 4.2.1.47). Catalysed by GDPmannose 4,6-dehydratase: gmd (ABTP35_14280).
UMP <=> UDP. ATP + UMP <=> ADP + UDP (R00158, EC 2.7.4.22). Catalysed by uridylate kinase: pyrH (ABTP35_09575).
N4-Acetylaminobutanal <=> 4-Acetamidobutanoate. N4-Acetylaminobutanal + NAD+ + H2O <=> 4-Acetamidobutanoate + NADH + H+ (R05050, EC 1.2.1.3). Catalysed by aldehyde dehydrogenase (NAD+): ABTP35_15695.
L-Glutamate <=> L-Glutamyl 5-phosphate. ATP + L-Glutamate <=> ADP + L-Glutamyl 5-phosphate (R00239, EC 2.7.2.11). Catalysed by glutamate 5-kinase: proB (ABTP35_08620).

This pathway is Metabolic pathways - Flagellimonas alginilytica.
KEGG pathway faj01100
